Amino Acid Metabolism in an organism or community that the file does not name
Subsystem of SRR9222513.asm1 (Gibbons-Lab/2021_microbiome_course_data), a genome-scale metabolic model of an organism or community that the file does not name. It holds 32 reactions and 20 genes.
The model file names no subsystems; reactions are grouped by the subsystem or pathway that their identifiers have in BiGG, VMH, KEGG or MetaCyc, so a group may be only a fragment of its pathway.

1. 2-Acetolactate methylmutase (2ACLMM)
   (S)-2-Acetolactate -> 2-Oxo-3-hydroxyisovalerate  (cytosol)
   Genes: k141_2_15

2. (R)-2,3-Dihydroxy-3-methylbutanoate:NADP+ oxidoreductase (KARA4)
   (R)-2,3-Dihydroxy-3-methylbutanoate + Nicotinamide adenine dinucleotide phosphate <-> 2-Oxo-3-hydroxyisovalerate + H+ + Nicotinamide adenine dinucleotide phosphate - reduced  (cytosol)
   Genes: k141_2_15

3. Acetolactate synthase (ACLS_b), EC 2.2.1.6
   (S)-2-Acetolactate + Thiamine diphosphate <-> Hydroxy ethyl Thiamin diphosphate + Pyruvate  (cytosol)
   Genes: k141_2_17

4. O3-Acetyl-L-serine acetate-lyase (adding hydrogen sulfide) (ACSERHS)
   O-Acetyl-L-serine + Reduced thioredoxin + Thiosulfate -> Acetate + L-Cysteine + Sulfite + Oxidized thioredoxin + H+  (cytosol)
   Genes: k141_150_54

5. Aminopeptidase (AMPEP1)
   Gly asn L + H2O <-> L-Asparagine + Glycine  (cytosol)
   Genes: k141_58_37

6. Aminopeptidase (AMPEP10)
   Gly asp L + H2O <-> L-Aspartate + Glycine  (cytosol)
   Genes: k141_58_37

7. Aminopeptidase (AMPEP13)
   Ala L asp L + H2O <-> L-Alanine + L-Aspartate  (cytosol)
   Genes: k141_58_37

8. Aminopeptidase (AMPEP14)
   H2O + H+ + Met L ala L C8H16N2O3S <-> L-Alanine + L-Methionine  (cytosol)
   Genes: k141_58_37

9. Aminopeptidase (AMPEP5)
   Ala L glu L + H2O <-> L-Alanine + L-Glutamate  (cytosol)
   Genes: k141_58_37

10. Aminopeptidase (AMPEP8)
   Gly glu L + H2O <-> L-Glutamate + Glycine  (cytosol)
   Genes: k141_58_37

11. Ornithine transacetylase (ORNTAC), EC 2.3.1.35
   N2-Acetyl-L-ornithine + L-Glutamate <-> N-Acetyl-L-glutamate + Ornithine  (cytosol)
   Genes: k141_149_5

12. Acetylglutamate kinase (ACGK_1)
   N-Acetyl-L-glutamate + ATP -> N-Acetyl-L-glutamyl 5-phosphate + ADP  (cytosol)
   Genes: k141_14_27

13. Ornithine carbamoyltransferase (OCBT_2)
   Carbamoyl phosphate + Ornithine <-> L-Citrulline + H+ + Phosphate  (cytosol)
   Genes: k141_73_62

14. L-Aspartate 2-oxoglutarate aminotransferase (LASP2OA)
   L-Arogenate + Oxaloacetate <-> L-Aspartate + Prephenate + H+  (cytosol)
   Genes: k141_73_31

15. Aminopeptidase (AMPEP11)
   Gly pro L C7H12N2O3 + H2O -> Glycine + H+ + L-Proline  (cytosol)
   Genes: k141_58_37

16. Aminopeptidase (AMPEP15)
   H2O + Proline-histidine-glutamine tripeptide -> L-Glutamate + L-Histidine + L-Proline  (cytosol)
   Genes: k141_58_37

17. Aminopeptidase (AMPEP18)
   H2O + Serine-glutamine-glycine tripeptide -> L-Glutamate + Glycine + L-Serine  (cytosol)
   Genes: k141_58_37

18. Carbamoyl-phosphate synthase (glutamine-hydrolysing) (CBPS_1)
   2 ATP + L-Glutamine + H2O + Bicarbonate -> 2 ADP + Carbamoyl phosphate + L-Glutamate + 2 H+ + Phosphate  (cytosol)
   Genes: k141_73_59 and k141_73_61

19. Cystathionine gamma-lyase (CYSGL)
   O-Acetyl-L-serine + L-Homocysteine -> Acetate + L-Cystathionine + H+  (cytosol)
   Genes: k141_62_4

20. 3-dehydroquinate synthase (DHQS_2)
   2-Dehydro-3-deoxy-D-arabino-heptonate 7-phosphate -> 3-Dehydroquinate + Phosphate  (cytosol)
   Genes: k141_126_15

21. Homocitrate synthase (HCITS)
   Acetyl-CoA + 2-Oxoglutarate + H2O + 2 H+ -> Coenzyme A + 2 Hydroxybutane 1 2 4 tricarboxylate C7H7O7  (cytosol)
   Genes: k141_221_8

22. 3-isopropylmalate dehydrogenase (IPMD_1)
   3-Carboxy-2-hydroxy-4-methylpentanoate + Nicotinamide adenine dinucleotide -> (2S)-2-isopropyl-3-oxosuccinate + H+ + Nicotinamide adenine dinucleotide - reduced  (cytosol)
   Genes: k141_72_22

23. (2S)-2-isopropyl-3-oxosuccinate decarboxylation (spontaneous) (IPMD2)
   (2S)-2-isopropyl-3-oxosuccinate + H+ -> 4-Methyl-2-oxopentanoate + CO2  (cytosol)

24. LL-diaminopimelate aminotransferase (LDAPAT), EC 2.6.1.83
   LL-2,6-Diaminoheptanedioate + 2-Oxoglutarate -> L-Glutamate + H2O + H+ + 2,3,4,5-Tetrahydrodipicolinate  (cytosol)
   Genes: k141_202_2

25. L-Histidinol NAD oxidoreductase (LHISO)
   L-Histidinol + Nicotinamide adenine dinucleotide -> H+ + L-Histidinal + Nicotinamide adenine dinucleotide - reduced  (cytosol)
   Genes: k141_126_43

26. L-Histidinal NAD oxidoreductase (LHIST)
   H2O + L-Histidinal + Nicotinamide adenine dinucleotide -> 2 H+ + L-Histidine + Nicotinamide adenine dinucleotide - reduced  (cytosol)
   Genes: k141_126_43

27. Pyrroline-5-carboxylate reductas (NAD) (P5CR2)
   1-Pyrroline-5-carboxylate + 2 H+ + Nicotinamide adenine dinucleotide - reduced -> Nicotinamide adenine dinucleotide + L-Proline  (cytosol)
   Genes: k141_179_20

28. Pyrroline-5-carboxylate reductas (NADP) (P5CR_1)
   1-Pyrroline-5-carboxylate + 2 H+ + Nicotinamide adenine dinucleotide phosphate - reduced -> Nicotinamide adenine dinucleotide phosphate + L-Proline  (cytosol)
   Genes: k141_179_20

29. Phosphoribosyl-ATP pyrophosphatase (PRATPP_1)
   H2O + 1-(5-Phosphoribosyl)-ATP -> Diphosphate + 1-(5-Phosphoribosyl)-AMP + H+  (cytosol)
   Genes: k141_126_48

30. 3-phosphoshikimate 1-carboxyvinyltransferase (PSCVT_1)
   Phosphoenolpyruvate + Shikimate 5-phosphate <-> 5-O-(1-Carboxyvinyl)-3-phosphoshikimate + Phosphate  (cytosol)
   Genes: k141_73_33

31. Chorismate synthase (CHORS_1)
   5-O-(1-Carboxyvinyl)-3-phosphoshikimate -> Chorismate + Phosphate  (cytosol)
   Genes: k141_72_26

32. Phospho-threonine phosphatase (PTHRP)
   H2O + L-Threonine O-3-phosphate <-> Phosphate + L-Threonine  (cytosol)

Genes: k141_2_15, k141_14_27, k141_2_17, k141_150_54, k141_58_37, k141_73_59, k141_73_61, k141_72_26, k141_62_4, k141_126_15, k141_221_8, k141_72_22, k141_73_31, k141_202_2, k141_126_43, k141_73_62, k141_149_5, k141_179_20, k141_126_48, k141_73_33